AGORA2 Escherichia coli O157 H7 str LSU 61: Fatty acid oxidation
Organism: Escherichia coli O157 H7 str LSU 61
10 reactions and 10 genes.

1. acetyl-CoA C-acyltransferase (butanoyl-CoA) (r), EC 2.3.1.16
   Acetyl-CoA + Butanoyl-CoA ⇌ 3-Oxohexanoyl-CoA + Coenzyme A  (cytosol)
   Genes: (ECOSU61_RS10540 or ECOSU61_RS18465) or (ECOSU61_RS18465 or ECOSU61_RS15910 or ECOSU61_RS10540)
   MetaNetX MNXR343

2. acetyl-CoA C-acyltransferase (hexanoyl-CoA) (r), EC 2.3.1.16
   Acetyl-CoA + Hexanoyl-CoA (n-C6:0CoA) ⇌ 3-Oxooctanoyl-CoA + Coenzyme A  (cytosol)
   Genes: ECOSU61_RS10540 or ECOSU61_RS18465
   MetaNetX MNXR344

3. acetyl-CoA C-acyltransferase (octanoyl-CoA) (r), EC 2.3.1.16
   Acetyl-CoA + Octanoyl-CoA (n-C8:0CoA) ⇌ 3-Oxodecanoyl-CoA + Coenzyme A  (cytosol)
   Genes: ECOSU61_RS10540 or ECOSU61_RS18465
   MetaNetX MNXR345

4. acetyl-CoA C-acyltransferase (decanoyl-CoA) (r), EC 2.3.1.16
   Acetyl-CoA + Decanoyl-CoA (n-C10:0CoA) ⇌ 3-Oxododecanoyl-CoA + Coenzyme A  (cytosol)
   Genes: ECOSU61_RS10540 or ECOSU61_RS18465
   MetaNetX MNXR346

5. acetyl-CoA C-acyltransferase (dodecanoyl-CoA) (r), EC 2.3.1.16
   Acetyl-CoA + Dodecanoyl-CoA (n-C12:0CoA) ⇌ 3-Oxotetradecanoyl-CoA + Coenzyme A  (cytosol)
   Genes: ECOSU61_RS18465 or ECOSU61_RS10540
   MetaNetX MNXR347

6. acetyl-CoA C-acyltransferase (tetradecanoyl-CoA) (r), EC 2.3.1.16
   Acetyl-CoA + Tetradecanoyl-CoA (n-C14:0CoA) ⇌ 3-oxopalmitoyl-CoA(4-) + Coenzyme A  (cytosol)
   Genes: ECOSU61_RS10540 or ECOSU61_RS18465
   MetaNetX MNXR348

7. Acetyl Coenzyme A Acp Transacylase, EC 2.3.1.38
   acyl carrier protein + Acetyl-CoA ⇌ Acetyl-ACP + Coenzyme A  (cytosol)
   Genes: ECOSU61_RS02650 and (ECOSU61_RS02980 or ECOSU61_RS02630)
   MetaNetX MNXR35617

8. Butyrobetainyl-CoA conversion to crotonobetainyl-CoA
   gamma-butyrobetainyl-CoA + Nicotinamide adenine dinucleotide ⇌ crotonobetainyl-CoA + proton + Nicotinamide adenine dinucleotide - reduced  (cytosol)

9. crotonobetainyl-CoA: carnitine CoA transferase, EC 2.8.3.21
   L-Carnitine + crotonobetainyl-CoA ⇌ L-Carnitinyl-CoA + crotonobetaine  (cytosol)
   Genes: ECOSU61_RS23360
   MetaNetX MNXR94174

10. Malonyl Coenzyme A-Acp Transacylase, EC 2.3.1.85
   acyl carrier protein + Malonyl-CoA ⇌ Coenzyme A + Malonyl-[acyl-carrier protein]  (cytosol)
   Genes: ECOSU61_RS02645 or ECOSU61_RS02975 or ECOSU61_RS27665
   MetaNetX MNXR35619